A KEGG organism pathway
Organism: Methylobacterium radiotolerans (Prokaryotes > Bacteria > Alphaproteobacteria > Methylobacterium)
Projected from a reference pathway through KEGG orthologs, so not all of it need apply to this organism.

[Reaction sequence 1]
Step 1: D-Fructose 6-phosphate => D-Glucosamine 6-phosphate. L-Glutamine + D-Fructose 6-phosphate <=> L-Glutamate + D-Glucosamine 6-phosphate (R00768, EC 2.6.1.16). Catalysed by glutamine---fructose-6-phosphate transaminase (isomerizing): Mrad2831_2418.
Step 2: D-Glucosamine 6-phosphate => alpha-D-Glucosamine 1-phosphate. alpha-D-Glucosamine 1-phosphate <=> D-Glucosamine 6-phosphate (R02060, EC 5.4.2.10). Catalysed by phosphoglucosamine mutase: Mrad2831_4337.
Step 3: alpha-D-Glucosamine 1-phosphate => N-Acetyl-alpha-D-glucosamine 1-phosphate. Acetyl-CoA + alpha-D-Glucosamine 1-phosphate <=> CoA + N-Acetyl-alpha-D-glucosamine 1-phosphate (R05332, EC 2.3.1.157). Catalysed by bifunctional UDP-N-acetylglucosamine pyrophosphorylase / glucosamine-1-phosphate N-acetyltransferase: Mrad2831_2419.
Step 4: N-Acetyl-alpha-D-glucosamine 1-phosphate => UDP-N-acetyl-alpha-D-glucosamine. UTP + N-Acetyl-alpha-D-glucosamine 1-phosphate <=> Diphosphate + UDP-N-acetyl-alpha-D-glucosamine (R00416, EC 2.7.7.23). Catalysed by bifunctional UDP-N-acetylglucosamine pyrophosphorylase / glucosamine-1-phosphate N-acetyltransferase: Mrad2831_2419.
Step 5: UDP-N-acetyl-alpha-D-glucosamine => UDP-N-acetyl-3-(1-carboxyvinyl)-D-glucosamine. Phosphoenolpyruvate + UDP-N-acetyl-alpha-D-glucosamine <=> UDP-N-acetyl-3-(1-carboxyvinyl)-D-glucosamine + Orthophosphate (R00660, EC 2.5.1.7). Catalysed by UDP-N-acetylglucosamine 1-carboxyvinyltransferase: Mrad2831_3509.
Step 6: UDP-N-acetyl-3-(1-carboxyvinyl)-D-glucosamine => UDP-N-acetylmuramate. UDP-N-acetylmuramate + NAD+ <=> UDP-N-acetyl-3-(1-carboxyvinyl)-D-glucosamine + NADH + H+ (R03191, EC 1.3.1.98). Catalysed by UDP-N-acetylmuramate dehydrogenase: Mrad2831_2354. Alternatively: UDP-N-acetylmuramate + NADP+ <=> UDP-N-acetyl-3-(1-carboxyvinyl)-D-glucosamine + NADPH + H+ (R03192, EC 1.3.1.98). Catalysed by UDP-N-acetylmuramate dehydrogenase: Mrad2831_2354.

[Reaction sequence 2]
Step 1: D-Glucose 1-phosphate => dTDP-glucose. dTTP + D-Glucose 1-phosphate <=> Diphosphate + dTDP-glucose (R02328, EC 2.7.7.24). Catalysed by glucose-1-phosphate thymidylyltransferase: Mrad2831_2377.
Step 2: dTDP-glucose => dTDP-4-oxo-6-deoxy-D-glucose. dTDP-glucose <=> dTDP-4-oxo-6-deoxy-D-glucose + H2O (R06513, EC 4.2.1.46). Catalysed by dTDP-glucose 4,6-dehydratase: Mrad2831_2379.
Step 3: dTDP-4-oxo-6-deoxy-D-glucose <=> dTDP-4-dehydro-beta-L-rhamnose (R06514, EC 5.1.3.13). Catalysed by dTDP-4-dehydrorhamnose 3,5-epimerase: Mrad2831_1261, Mrad2831_2380.
Step 4: dTDP-4-dehydro-beta-L-rhamnose => dTDP-L-rhamnose. dTDP-L-rhamnose + NADP+ <=> dTDP-4-dehydro-beta-L-rhamnose + NADPH + H+ (R02777, EC 1.1.1.133). Catalysed by dTDP-4-dehydrorhamnose reductase: Mrad2831_2378.

[Reaction sequence 3]
Step 1: alpha-D-Glucose => alpha-D-Glucose 6-phosphate. ATP + alpha-D-Glucose <=> ADP + alpha-D-Glucose 6-phosphate (R01786, EC 2.7.1.2). Catalysed by glucokinase: Mrad2831_5495.
Step 2: alpha-D-Glucose 6-phosphate => D-Glucose 1-phosphate. D-Glucose 1-phosphate <=> alpha-D-Glucose 6-phosphate (R00959, EC 5.4.2.2). Catalysed by phosphoglucomutase: Mrad2831_1738.
Step 3: D-Glucose 1-phosphate => UDP-glucose. UTP + D-Glucose 1-phosphate <=> Diphosphate + UDP-glucose (R00289, EC 2.7.7.9). Catalysed by UTP--glucose-1-phosphate uridylyltransferase: Mrad2831_0041.

[Reaction sequence 4]
Step 1: D-Fructose 6-phosphate <=> D-Mannose 6-phosphate. D-Mannose 6-phosphate <=> D-Fructose 6-phosphate (R00772, EC 5.3.1.8). Catalysed by mannose-1-phosphate guanylyltransferase / mannose-6-phosphate isomerase: Mrad2831_5142.
Step 2: D-Mannose 6-phosphate <=> D-Mannose 1-phosphate (R01818, EC 5.4.2.8). Catalysed by phosphomannomutase: Mrad2831_1234.
Step 3: D-Mannose 1-phosphate => GDP-mannose. GTP + D-Mannose 1-phosphate <=> Diphosphate + GDP-mannose (R00885, EC 2.7.7.13). Catalysed by mannose-1-phosphate guanylyltransferase / mannose-6-phosphate isomerase: Mrad2831_5142.

[Reaction sequence 5]
Step 1: GDP-mannose => GDP-4-dehydro-6-deoxy-D-mannose. GDP-mannose <=> GDP-4-dehydro-6-deoxy-D-mannose + H2O (R00888, EC 4.2.1.47). Catalysed by GDPmannose 4,6-dehydratase: Mrad2831_0173.
Step 2: GDP-4-dehydro-6-deoxy-D-mannose => GDP-6-deoxy-D-mannose. GDP-6-deoxy-D-mannose + NAD+ <=> GDP-4-dehydro-6-deoxy-D-mannose + NADH + H+ (R03397, EC 1.1.1.281). Catalysed by GDP-4-dehydro-6-deoxy-D-mannose reductase: Mrad2831_1050, Mrad2831_3464. Alternatively: GDP-6-deoxy-D-mannose + NADP+ <=> GDP-4-dehydro-6-deoxy-D-mannose + NADPH + H+ (R03399, EC 1.1.1.281). Catalysed by GDP-4-dehydro-6-deoxy-D-mannose reductase: Mrad2831_1050, Mrad2831_3464.

[Reaction sequence 6]
Step 1: UDP-glucose => UDP-glucuronate. UDP-glucose + H2O + 2 NAD+ <=> UDP-glucuronate + 2 NADH + 2 H+ (R00286, EC 1.1.1.22). Catalysed by UDPglucose 6-dehydrogenase: Mrad2831_0953, Mrad2831_4606.
Step 2: UDP-glucuronate <=> UDP-D-galacturonate (R01385, EC 5.1.3.6). Catalysed by UDP-glucuronate 4-epimerase: Mrad2831_0674.

[Reaction sequence 7 (genes listed for only part of it)]
Step 1: D-Glucose 1-phosphate => CDP-glucose. CTP + D-Glucose 1-phosphate <=> Diphosphate + CDP-glucose (R00956, EC 2.7.7.33). Catalysed by glucose-1-phosphate cytidylyltransferase: Mrad2831_1259.
Step 2: CDP-glucose => CDP-4-dehydro-6-deoxy-D-glucose. CDP-glucose <=> CDP-4-dehydro-6-deoxy-D-glucose + H2O (R02426, EC 4.2.1.45). Catalysed by CDP-glucose 4,6-dehydratase: Mrad2831_1258.
Step 3: CDP-4-dehydro-6-deoxy-D-glucose => CDP-4-dehydro-3,6-dideoxy-D-glucose. CDP-4-dehydro-3,6-dideoxy-D-glucose + NAD+ + H2O <=> CDP-4-dehydro-6-deoxy-D-glucose + NADH + H+ (R03391, EC 1.17.1.1). Catalysed by CDP-4-dehydro-6-deoxyglucose reductase, E1: Mrad2831_1262. Alternatively: CDP-4-dehydro-3,6-dideoxy-D-glucose + NADP+ + H2O <=> CDP-4-dehydro-6-deoxy-D-glucose + NADPH + H+ (R03392, EC 1.17.1.1). Catalysed by CDP-4-dehydro-6-deoxyglucose reductase, E1: Mrad2831_1262.
Step 4: CDP-4-dehydro-3,6-dideoxy-D-glucose => CDP-3,6-dideoxy-D-glucose. Reaction R04265. No gene is listed for this step.
Step 5: CDP-3,6-dideoxy-D-glucose <=> CDP-3,6-dideoxy-D-mannose (R04266, EC 5.1.3.10). Catalysed by CDP-paratose 2-epimerase: Mrad2831_1321.

[Reaction sequence 8 (genes listed for only part of it)]
Step 1: D-Ribulose 5-phosphate => D-Arabinose 5-phosphate. D-Arabinose 5-phosphate <=> D-Ribulose 5-phosphate (R01530, EC 5.3.1.13). Catalysed by arabinose-5-phosphate isomerase: Mrad2831_4326.
Step 2: D-Arabinose 5-phosphate => 3-Deoxy-D-manno-octulosonate 8-phosphate. 3-Deoxy-D-manno-octulosonate 8-phosphate + Orthophosphate <=> Phosphoenolpyruvate + D-Arabinose 5-phosphate + H2O (R03254, EC 2.5.1.55). Catalysed by 2-dehydro-3-deoxyphosphooctonate aldolase (KDO 8-P synthase): Mrad2831_0980.
Step 3: 3-Deoxy-D-manno-octulosonate 8-phosphate => 3-Deoxy-D-manno-octulosonate. Reaction R03350. No gene is listed for this step.
Step 4: 3-Deoxy-D-manno-octulosonate => CMP-3-deoxy-D-manno-octulosonate. CTP + 3-Deoxy-D-manno-octulosonate <=> Diphosphate + CMP-3-deoxy-D-manno-octulosonate (R03351, EC 2.7.7.38). Catalysed by 3-deoxy-manno-octulosonate cytidylyltransferase (CMP-KDO synthetase): Mrad2831_3649.

[Reaction sequence 9 (genes listed for only part of it)]
Step 1: 1,6-Anhydro-N-acetyl-beta-muramate => N-Acetylmuramic acid 6-phosphate. ATP + 1,6-Anhydro-N-acetyl-beta-muramate + H2O <=> ADP + N-Acetylmuramic acid 6-phosphate (R12755, EC 2.7.1.170). Catalysed by anhydro-N-acetylmuramic acid kinase: Mrad2831_2759.
Step 2: N-Acetylmuramic acid 6-phosphate => N-Acetylmuramate. Reaction R11785. No gene is listed for this step.
Step 3: N-Acetylmuramate => N-Acetylmuramic acid alpha-1-phosphate. N-Acetylmuramate + ATP <=> N-Acetylmuramic acid alpha-1-phosphate + ADP (R11024, EC 2.7.1.221). Catalysed by N-acetylmuramate 1-kinase: Mrad2831_4542.
Step 4: N-Acetylmuramic acid alpha-1-phosphate => UDP-N-acetylmuramate. N-Acetylmuramic acid alpha-1-phosphate + UTP <=> UDP-N-acetylmuramate + Diphosphate (R11025, EC 2.7.7.99). Catalysed by N-acetyl-alpha-D-muramate 1-phosphate uridylyltransferase: Mrad2831_4543.

[Reaction sequence 10 (genes listed for only part of it)]
Step 1: Sedoheptulose 7-phosphate <=> D-glycero-alpha-D-manno-Heptose 7-phosphate (R09769, EC 5.3.1.28). Catalysed by D-sedoheptulose 7-phosphate isomerase: Mrad2831_1225.
Step 2: D-glycero-alpha-D-manno-Heptose 7-phosphate => D-glycero-alpha-D-manno-Heptose 1,7-bisphosphate. D-glycero-alpha-D-manno-Heptose 7-phosphate + ATP <=> D-glycero-alpha-D-manno-Heptose 1,7-bisphosphate + ADP (R09770, EC 2.7.1.168). Catalysed by D-glycero-alpha-D-manno-heptose-7-phosphate kinase: Mrad2831_1227.
Step 3: D-glycero-alpha-D-manno-Heptose 1,7-bisphosphate => D-glycero-alpha-D-manno-Heptose 1-phosphate. Reaction R09771. No gene is listed for this step.
Step 4: D-glycero-alpha-D-manno-Heptose 1-phosphate => GDP-D-glycero-alpha-D-manno-heptose. Reaction R09772. No gene is listed for this step.

[Reaction sequence 11 (genes listed for only part of it)]
Step 1: UDP-N-acetyl-alpha-D-glucosamine => UDP-N-acetyl-2-amino-2-deoxy-D-glucuronate. UDP-N-acetyl-alpha-D-glucosamine + 2 NAD+ + H2O <=> UDP-N-acetyl-2-amino-2-deoxy-D-glucuronate + 2 NADH + 2 H+ (R00421, EC 1.1.1.136). Catalysed by UDP-N-acetyl-D-glucosamine/UDP-N-acetyl-D-galactosamine dehydrogenase: Mrad2831_1176.
Step 2: UDP-N-acetyl-2-amino-2-deoxy-D-glucuronate <=> UDP-N-acetyl-D-galactosaminuronic acid. Reaction R08706. No gene is listed for this step.
Step 3: From the substrate of step 1: UDP-N-acetyl-alpha-D-glucosamine <=> UDP-N-acetyl-D-galactosamine. Reaction R00418. No gene is listed for this step.
Step 4: UDP-N-acetyl-D-galactosamine => UDP-N-acetyl-D-galactosaminuronic acid. UDP-N-acetyl-D-galactosamine + 2 NAD+ + H2O <=> UDP-N-acetyl-D-galactosaminuronic acid + 2 NADH + 2 H+ (R06894, EC 1.1.1.-). Catalysed by UDP-N-acetyl-D-glucosamine/UDP-N-acetyl-D-galactosamine dehydrogenase: Mrad2831_1176.

[Further reactions]
Sedoheptulose 7-phosphate <=> D-glycero-beta-D-manno-Heptose 7-phosphate (R05645, EC 5.3.1.28). Catalysed by D-sedoheptulose 7-phosphate isomerase: Mrad2831_1225.
UDP-glucuronate => UDP-D-xylose. UDP-glucuronate <=> UDP-D-xylose + CO2 (R01384, EC 4.1.1.35). Catalysed by UDP-glucuronate decarboxylase: Mrad2831_1315, Mrad2831_5784.
GDP-4-dehydro-6-deoxy-D-mannose => GDP-L-fucose. GDP-L-fucose + NADP+ <=> GDP-4-dehydro-6-deoxy-D-mannose + NADPH + H+ (R05692, EC 1.1.1.271). Catalysed by GDP-L-fucose synthase: Mrad2831_1219, Mrad2831_2845.
UDP-glucose <=> UDP-alpha-D-galactose (R00291, EC 5.1.3.2). Catalysed by UDP-glucose 4-epimerase: Mrad2831_0040, Mrad2831_1187.
dTDP-6-deoxy-beta-L-talose <=> dTDP-L-rhamnose (R10279, EC 5.1.3.25). Catalysed by dTDP-L-rhamnose 4-epimerase: Mrad2831_1322.
alpha-D-Glucose 6-phosphate <=> D-Fructose 6-phosphate (R13199, EC 5.3.1.9). Catalysed by transaldolase / glucose-6-phosphate isomerase: Mrad2831_2306.
N-Acetyl-D-glucosamine => N-Acetyl-alpha-D-glucosamine 1-phosphate. N-Acetyl-D-glucosamine + ATP <=> N-Acetyl-alpha-D-glucosamine 1-phosphate + ADP (R08968, EC 2.7.1.162, 2.7.1.-). Catalysed by N-acetylmuramate 1-kinase: Mrad2831_4542.
D-Fructose => D-Fructose 6-phosphate. ATP + D-Fructose <=> ADP + D-Fructose 6-phosphate (R00760, EC 2.7.1.4). Catalysed by fructokinase: Mrad2831_2128.

The pathway described above: Biosynthesis of nucleotide sugars - Methylobacterium radiotolerans
KEGG pathway mrd01250
Class: Pathway map

[Modules complete in this genome]
UDP-Glc biosynthesis, Glc => UDP-Glc (M00549)
dTDP-L-Rha biosynthesis, Glc-1P => dTDP-L-Rha (M00793)
UDP-GlcNAc biosynthesis, prokaryotes, Fru-6P => UDP-GlcNAc (M00909)
UDP-MurNAc biosynthesis, Fru-6P => UDP-MurNAc (M00995)
GDP-L-Fuc biosynthesis, GDP-Man => GDP-L-Fuc (M01016)
UDP-GlcA/GalA biosynthesis, UDP-Glc => UDP-GlcA => UDP-GalA (M00999)
GDP-Man biosynthesis, Fru-6P => GDP-Man (M01000)
GDP-D-Rha biosynthesis, GDP-Man => GDP-D-Rha (M01018)
